# Glycerophospholipid metabolism - Asticcacaulis sp. MM231
KEGG pathway astm00564
Organism: Asticcacaulis sp. MM231 (Prokaryotes > Bacteria > Alphaproteobacteria > Asticcacaulis)
Derived from the reference map by orthology, which does not show that the pathway is active here.
Only part of this genome's gene assignments is listed here.
Class: Metabolism > Lipid metabolism

## Reactions
  Phosphatidylcholine => Choline phosphate + 1,2-Diacyl-sn-glycerol. Phosphatidylcholine + H2O <=> 1,2-Diacyl-sn-glycerol + Choline phosphate (R01312, EC 3.1.4.3). Catalysed by phospholipase C: plcN_1 (MMA231_01332), plcN_2 (MMA231_02317), plcN_3 (MMA231_03679).
  sn-Glycero-3-phosphocholine => sn-Glycerol 3-phosphate + Choline. sn-Glycero-3-phosphocholine + H2O <=> Choline + sn-Glycerol 3-phosphate (R01030, EC 3.1.4.46). Catalysed by glycerophosphoryl diester phosphodiesterase: glpQ_1 (MMA231_02903), glpQ_2 (MMA231_04307).
  sn-Glycerol 3-phosphate <=> Glycerone phosphate. sn-Glycerol 3-phosphate + NAD+ <=> Glycerone phosphate + NADH + H+ (R00842, EC 1.1.1.94). Catalysed by glycerol-3-phosphate dehydrogenase (NAD(P)+): gpsA (MMA231_00685).
  sn-Glycerol 3-phosphate <=> Glycerone phosphate. sn-Glycerol 3-phosphate + NADP+ <=> Glycerone phosphate + NADPH + H+ (R00844, EC 1.1.1.94). Catalysed by glycerol-3-phosphate dehydrogenase (NAD(P)+): gpsA.
  sn-Glycerol 3-phosphate => 1-Acyl-sn-glycerol 3-phosphate. Acyl phosphate + sn-Glycerol 3-phosphate <=> 1-Acyl-sn-glycerol 3-phosphate + Orthophosphate (R12241, EC 2.3.1.275). Catalysed by acyl phosphate:glycerol-3-phosphate acyltransferase: plsY (MMA231_02696).
  Phosphatidylethanolamine => Ethanolamine phosphate + 1,2-Diacyl-sn-glycerol. Phosphatidylethanolamine + H2O <=> 1,2-Diacyl-sn-glycerol + Ethanolamine phosphate (R02052, EC 3.1.4.3). Catalysed by phospholipase C: plcN_1, plcN_2, plcN_3.
  sn-Glycero-3-phosphoethanolamine => Ethanolamine + sn-Glycerol 3-phosphate. sn-Glycero-3-phosphoethanolamine + H2O <=> Ethanolamine + sn-Glycerol 3-phosphate (R01470, EC 3.1.4.46). Catalysed by glycerophosphoryl diester phosphodiesterase: glpQ_1, glpQ_2.
  2-Acyl-sn-glycero-3-phosphoethanolamine => Phosphatidylethanolamine. Acyl-[acyl-carrier protein] + 2-Acyl-sn-glycero-3-phosphoethanolamine <=> Acyl-carrier protein + Phosphatidylethanolamine (R04864, EC 2.3.1.40). Catalysed by acyl-[acyl-carrier-protein]-phospholipid O-acyltransferase / long-chain-fatty-acid--[acyl-carrier-protein] ligase: aas (MMA231_01943).
  CDP-diacylglycerol => Phosphatidylglycerophosphate. CDP-diacylglycerol + sn-Glycerol 3-phosphate <=> CMP + Phosphatidylglycerophosphate (R01801, EC 2.7.8.5). Catalysed by CDP-diacylglycerol---glycerol-3-phosphate 3-phosphatidyltransferase: pgsA (MMA231_02974).
  Phosphatidylglycerol => 1,2-Diacyl-sn-glycerol + 1,2-Diacyl-sn-glycerol. Phosphatidylglycerol + H2O <=> 1,2-Diacyl-sn-glycerol + sn-Glycerol 3-phosphate (R02027, EC 3.1.4.3). Catalysed by phospholipase C: plcN_1, plcN_2, plcN_3.
